One subsystem of Path2Models BMID000000142216, a genome-scale metabolic model of Streptomyces davawensis JCM 4913: 10 reactions and 14 genes.
The model assigns no subsystems; reactions are grouped by the KEGG pathway of their KEGG reaction, so a group may be only a fragment of its pathway. Arrows are two-way because the pipeline did not curate directions.

reaction | equation | compartment | EC | gene rule | PMID
5,6-Dihydrouracil amidohydrolase | H2O + 5,6-dihydrouracil <-> H(+) + N-carbamoyl-beta-alaninate | intracellular | 3.5.2.2 | BN159_1993 | -
S-adenosylmethioninamine:spermidine 3-aminopropyltransferase | H(+) + 5'-S-methyl-5'-thioadenosine + spermine(4+) <-> spermidine(3+) + S-adenosylmethioninaminium | intracellular | 2.5.1.16, 2.5.1.22 | BN159_4218 | -
3-Hydroxypropionyl-CoA hydro-lyase | H2O + acryloyl-CoA(4-) <-> 3-hydroxypropanoyl-CoA(4-) | intracellular | 4.2.1.116, 4.2.1.17 | BN159_1500 or BN159_1689 or BN159_4951 or BN159_6438 or BN159_8180 | -
(R)-Pantoate:beta-alanine ligase (AMP-forming) | H(+) + diphosphate(3-) + AMP + (R)-pantothenate <-> beta-alanine zwitterion + ATP + (R)-pantoate | intracellular | 6.3.2.1 | BN159_4039 | -
beta-alanine:2-oxoglutarate aminotransferase | 3-oxopropanoate + L-glutamate <-> beta-alanine zwitterion + 2-oxoglutarate | intracellular | 2.6.1.19, 2.6.1.55 | BN159_4187 or BN159_1996 | -
L-aspartate 1-carboxy-lyase (beta-alanine-forming) | H(+) + L-aspartate(1-) <-> CO(2) + beta-alanine zwitterion | intracellular | 4.1.1.11, 4.1.1.15 | BN159_4069 or BN159_1481 | -
L-Alanine:3-oxopropanoate aminotransferase | 3-oxopropanoate + L-alanine zwitterion <-> beta-alanine zwitterion + pyruvate | intracellular | 2.6.1.18 | BN159_1996 or BN159_4187 | -
3-Oxopropanoate:NAD+ oxidoreductase (decarboxylating, CoA-acetylating) | CoA + 3-oxopropanoate + NAD(+) <-> NADH(2-) + CO(2) + acetyl-CoA(4-) | intracellular | 1.2.1.-, 1.2.1.18, 1.2.1.27 | BN159_5565 | -
3-Oxopropanoate:NADP+ oxidoreductase (decarboxylating, CoA-acetylating) | CO(2) + acetyl-CoA(4-) + NADPH <-> CoA + 3-oxopropanoate + NADP(+) | intracellular | 1.2.1.-, 1.2.1.18 | BN159_5565 | -
primary-amine oxidase | H2O + propane-1,3-diamine + dioxygen <-> NH4(+) + hydrogen peroxide + 3-ammoniopropanal | intracellular | 1.4.3.21, 1.4.3.22, 1.4.3.6 | BN159_2258 | -

Genes: BN159_1993, BN159_4218, BN159_1500, BN159_1689, BN159_4951, BN159_6438, BN159_8180, BN159_5565, BN159_4187, BN159_1996, BN159_4039, BN159_4069, BN159_1481, BN159_2258

Subsystem: beta-Alanine metabolism